A KEGG organism pathway
Organism: Paenibacillus sp. URB8-2 (Prokaryotes > Bacteria > Bacilli > Paenibacillus)
Derived from the reference map by orthology, which does not show that the pathway is active here.
Only part of this genome's gene assignments is listed here.

## Reactions
  1D-myo-Inositol 3-phosphate => myo-Inositol. 1D-myo-Inositol 3-phosphate + H2O <=> myo-Inositol + Orthophosphate (R01187, EC 3.1.3.25). Catalysed by myo-inositol-1(or 4)-monophosphatase: PUR_06610.
  Inositol 1-phosphate => myo-Inositol. Inositol 1-phosphate + H2O <=> myo-Inositol + Orthophosphate (R01185, EC 3.1.3.25). Catalysed by myo-inositol-1(or 4)-monophosphatase: PUR_06610.
  myo-Inositol <=> 2,4,6/3,5-Pentahydroxycyclohexanone. myo-Inositol + NAD+ <=> 2,4,6/3,5-Pentahydroxycyclohexanone + NADH + H+ (R01183, EC 1.1.1.18). Catalysed by myo-inositol 2-dehydrogenase / D-chiro-inositol 1-dehydrogenase: PUR_48780.
  3-Oxopropanoate => Acetyl-CoA. 3-Oxopropanoate + CoA + NAD+ <=> Acetyl-CoA + CO2 + NADH + H+ (R00705, EC 1.2.1.18, 1.2.1.27). Catalysed by malonate-semialdehyde dehydrogenase (acetylating) / methylmalonate-semialdehyde dehydrogenase: iolA2 (PUR_49170).
  3-Oxopropanoate => Acetyl-CoA. 3-Oxopropanoate + CoA + NADP+ <=> Acetyl-CoA + CO2 + NADPH + H+ (R00706, EC 1.2.1.18). Catalysed by malonate-semialdehyde dehydrogenase (acetylating) / methylmalonate-semialdehyde dehydrogenase: iolA2.
  Glycerone phosphate => D-Glyceraldehyde 3-phosphate. D-Glyceraldehyde 3-phosphate <=> Glycerone phosphate (R01015, EC 5.3.1.1). Catalysed by triosephosphate isomerase (TIM): tpiA (PUR_01620).
  myo-Inositol 4-phosphate => myo-Inositol. myo-Inositol 4-phosphate + H2O <=> myo-Inositol + Orthophosphate (R01186, EC 3.1.3.25). Catalysed by myo-inositol-1(or 4)-monophosphatase: PUR_06610.
  1D-chiro-Inositol <=> 1-Keto-D-chiro-inositol. 1D-chiro-Inositol + NAD+ <=> 1-Keto-D-chiro-inositol + NADH + H+ (R09951, EC 1.1.1.369). Catalysed by myo-inositol 2-dehydrogenase / D-chiro-inositol 1-dehydrogenase: PUR_48780.
  scyllo-Inositol <=> 2,4,6/3,5-Pentahydroxycyclohexanone. scyllo-Inositol + NADP+ <=> 2,4,6/3,5-Pentahydroxycyclohexanone + NADPH + H+ (R09954, EC 1.1.1.-). Catalysed by scyllo-inositol 2-dehydrogenase (NADP+): yulF (PUR_09410).

The pathway described above: Inositol phosphate metabolism - Paenibacillus sp. URB8-2
KEGG pathway paub00562
Class: Metabolism > Carbohydrate metabolism
